Pathway: Biosynthesis of cofactors - Dickeya dianthicola (part 1 of 2)
KEGG pathway ddq01240
Organism: Dickeya dianthicola (Prokaryotes > Bacteria > Enterobacteria > Dickeya)
Genes are placed on KEGG's reference pathway by orthology. The organism may not use every step.
Class: Pathway map

## Heme biosynthesis, plants and bacteria, glutamate => heme (module M00121, complete in this genome)
Step 1: L-Glutamate => L-Glutamyl-tRNA(Glu). tRNA(Glu) + L-Glutamate + ATP <=> L-Glutamyl-tRNA(Glu) + Diphosphate + AMP (R05578, EC 6.1.1.17). Catalysed by glutamyl-tRNA synthetase: DDI_3058.
Step 2: L-Glutamyl-tRNA(Glu) => (S)-4-Amino-5-oxopentanoate. L-Glutamyl-tRNA(Glu) + NADPH + H+ <=> (S)-4-Amino-5-oxopentanoate + tRNA(Glu) + NADP+ (R04109, EC 1.2.1.70). Catalysed by glutamyl-tRNA reductase: DDI_2030.
Step 3: (S)-4-Amino-5-oxopentanoate => 5-Aminolevulinate. 5-Aminolevulinate <=> (S)-4-Amino-5-oxopentanoate (R02272, EC 5.4.3.8). Catalysed by glutamate-1-semialdehyde 2,1-aminomutase: DDI_3084.
Step 4: 5-Aminolevulinate => Porphobilinogen. 2 5-Aminolevulinate <=> Porphobilinogen + 2 H2O (R00036, EC 4.2.1.24). Catalysed by porphobilinogen synthase: DDI_4516.
Step 5: Porphobilinogen => Hydroxymethylbilane. 4 Porphobilinogen + H2O <=> Hydroxymethylbilane + 4 Ammonia (R00084, EC 2.5.1.61). Catalysed by hydroxymethylbilane synthase: DDI_3979.
Step 6: Hydroxymethylbilane => Uroporphyrinogen III. Hydroxymethylbilane <=> Uroporphyrinogen III + H2O (R03165, EC 4.2.1.75). Catalysed by uroporphyrinogen-III synthase: DDI_3980.
Step 7: Uroporphyrinogen III => Coproporphyrinogen III. Uroporphyrinogen III <=> Coproporphyrinogen III + 4 CO2 (R03197, EC 4.1.1.37). Catalysed by uroporphyrinogen decarboxylase: DDI_4561.
Step 8: Coproporphyrinogen III => Protoporphyrinogen IX. Coproporphyrinogen III + Oxygen <=> Protoporphyrinogen IX + 2 CO2 + 2 H2O (R03220, EC 1.3.3.3). Catalysed by coproporphyrinogen III oxidase: DDI_0621. Alternatively: Coproporphyrinogen III + 2 S-Adenosyl-L-methionine <=> Protoporphyrinogen IX + 2 CO2 + 2 L-Methionine + 2 5'-Deoxyadenosine (R06895, EC 1.3.98.3). Catalysed by oxygen-independent coproporphyrinogen III oxidase: DDI_4207.
Step 9: Protoporphyrinogen IX => Protoporphyrin. Protoporphyrinogen IX + 3 Quinone <=> Protoporphyrin + 3 Hydroquinone (R09489, EC 1.3.5.3). Catalysed by menaquinone-dependent protoporphyrinogen oxidase: DDI_4529.
Step 10: Protoporphyrin => Heme. Protoporphyrin + Fe2+ <=> Heme + 2 H+ (R00310, EC 4.98.1.1). Catalysed by protoporphyrin/coproporphyrin ferrochelatase: DDI_0926.

## Pimeloyl-ACP biosynthesis, BioC-BioH pathway, malonyl-ACP => pimeloyl-ACP (module M00572, complete in this genome)
Step 1: Malonyl-[acyl-carrier protein] => Malonyl-[acp] methyl ester. S-Adenosyl-L-methionine + Malonyl-[acyl-carrier protein] <=> S-Adenosyl-L-homocysteine + Malonyl-[acp] methyl ester (R09543, EC 2.1.1.197). Catalysed by malonyl-CoA O-methyltransferase: DDI_1493.
Step 2: Malonyl-[acp] methyl ester => 3-Ketoglutaryl-[acp] methyl ester. Malonyl-[acp] methyl ester + Malonyl-[acyl-carrier protein] <=> 3-Ketoglutaryl-[acp] methyl ester + CO2 + Acyl-carrier protein (R10115, EC 2.3.1.179, 2.3.1.41). Catalysed by 3-oxoacyl-[acyl-carrier-protein] synthase I: DDI_2752, DDI_4264; 3-oxoacyl-[acyl-carrier-protein] synthase II: DDI_1364, DDI_2499, DDI_4267.
Step 3: 3-Ketoglutaryl-[acp] methyl ester => 3-Hydroxyglutaryl-[acp] methyl ester. 3-Ketoglutaryl-[acp] methyl ester + NADPH + H+ <=> 3-Hydroxyglutaryl-[acp] methyl ester + NADP+ (R10116, EC 1.1.1.100). Catalysed by 3-oxoacyl-[acyl-carrier protein] reductase: DDI_2209, DDI_2501, DDI_4266.
Step 4: 3-Hydroxyglutaryl-[acp] methyl ester => Enoylglutaryl-[acp] methyl ester. 3-Hydroxyglutaryl-[acp] methyl ester <=> Enoylglutaryl-[acp] methyl ester + H2O (R10117, EC 4.2.1.59). Catalysed by 3-hydroxyacyl-[acyl-carrier-protein] dehydratase: DDI_0788.
Step 5: Enoylglutaryl-[acp] methyl ester => Glutaryl-[acp] methyl ester. Enoylglutaryl-[acp] methyl ester + NADPH + H+ <=> Glutaryl-[acp] methyl ester + NADP+ (R10118, EC 1.3.1.10). Catalysed by enoyl-[acyl-carrier protein] reductase I: DDI_2361.
Step 6: Glutaryl-[acp] methyl ester => 3-Ketopimeloyl-[acp] methyl ester. Glutaryl-[acp] methyl ester + Malonyl-[acyl-carrier protein] <=> 3-Ketopimeloyl-[acp] methyl ester + CO2 + Acyl-carrier protein (R10119, EC 2.3.1.179, 2.3.1.41). Catalysed by 3-oxoacyl-[acyl-carrier-protein] synthase I: DDI_2752, DDI_4264; 3-oxoacyl-[acyl-carrier-protein] synthase II: DDI_1364, DDI_2499, DDI_4267.
Step 7: 3-Ketopimeloyl-[acp] methyl ester => 3-Hydroxypimeloyl-[acp] methyl ester. 3-Ketopimeloyl-[acp] methyl ester + NADPH + H+ <=> 3-Hydroxypimeloyl-[acp] methyl ester + NADP+ (R10120, EC 1.1.1.100). Catalysed by 3-oxoacyl-[acyl-carrier protein] reductase: DDI_2209, DDI_2501, DDI_4266.
Step 8: 3-Hydroxypimeloyl-[acp] methyl ester => Enoylpimeloyl-[acp] methyl ester. 3-Hydroxypimeloyl-[acp] methyl ester <=> Enoylpimeloyl-[acp] methyl ester + H2O (R10121, EC 4.2.1.59). Catalysed by 3-hydroxyacyl-[acyl-carrier-protein] dehydratase: DDI_0788.
Step 9: Enoylpimeloyl-[acp] methyl ester => Pimeloyl-[acyl-carrier protein] methyl ester. Enoylpimeloyl-[acp] methyl ester + NADPH + H+ <=> Pimeloyl-[acyl-carrier protein] methyl ester + NADP+ (R10122, EC 1.3.1.10). Catalysed by enoyl-[acyl-carrier protein] reductase I: DDI_2361.
Step 10: Pimeloyl-[acyl-carrier protein] methyl ester => Pimeloyl-[acyl-carrier protein]. Pimeloyl-[acyl-carrier protein] methyl ester + H2O <=> Pimeloyl-[acyl-carrier protein] + Methanol (R09725, EC 3.1.1.85). Catalysed by pimeloyl-[acyl-carrier protein] methyl ester esterase: DDI_3930.

## Riboflavin biosynthesis, plants and bacteria, GTP => riboflavin/FMN/FAD (module M00125, complete in this genome)
Step 1: GTP => 2,5-Diamino-6-(5-phospho-D-ribosylamino)pyrimidin-4(3H)-one. GTP + 4 H2O <=> Formate + 2,5-Diamino-6-(5-phospho-D-ribosylamino)pyrimidin-4(3H)-one + 2 Orthophosphate (R00425, EC 3.5.4.25). Catalysed by GTP cyclohydrolase II: DDI_2376.
Step 2: 2,5-Diamino-6-(5-phospho-D-ribosylamino)pyrimidin-4(3H)-one => 5-Amino-6-(5'-phosphoribosylamino)uracil. 2,5-Diamino-6-(5-phospho-D-ribosylamino)pyrimidin-4(3H)-one + H2O <=> 5-Amino-6-(5'-phosphoribosylamino)uracil + Ammonia (R03459, EC 3.5.4.26). Catalysed by diaminohydroxyphosphoribosylaminopyrimidine deaminase / 5-amino-6-(5-phosphoribosylamino)uracil reductase: DDI_0865.
Step 3: 5-Amino-6-(5'-phosphoribosylamino)uracil => 5-Amino-6-(5'-phospho-D-ribitylamino)uracil. 5-Amino-6-(5'-phospho-D-ribitylamino)uracil + NADP+ <=> 5-Amino-6-(5'-phosphoribosylamino)uracil + NADPH + H+ (R03458, EC 1.1.1.193). Catalysed by diaminohydroxyphosphoribosylaminopyrimidine deaminase / 5-amino-6-(5-phosphoribosylamino)uracil reductase: DDI_0865.
Step 4: 5-Amino-6-(5'-phospho-D-ribitylamino)uracil => 5-Amino-6-(1-D-ribitylamino)uracil. 5-Amino-6-(5'-phospho-D-ribitylamino)uracil + H2O <=> 5-Amino-6-(1-D-ribitylamino)uracil + Orthophosphate (R07280, EC 3.1.3.104). Catalysed by FMN hydrolase / 5-amino-6-(5-phospho-D-ribitylamino)uracil phosphatase: DDI_3972.
Step 5: New starting compound: D-Ribulose 5-phosphate => L-3,4-Dihydroxybutan-2-one 4-phosphate. D-Ribulose 5-phosphate <=> L-3,4-Dihydroxybutan-2-one 4-phosphate + Formate (R07281, EC 4.1.99.12). Catalysed by 3,4-dihydroxy 2-butanone 4-phosphate synthase: DDI_0648.
Step 6: 5-Amino-6-(1-D-ribitylamino)uracil + L-3,4-Dihydroxybutan-2-one 4-phosphate => 6,7-Dimethyl-8-(D-ribityl)lumazine. 5-Amino-6-(1-D-ribitylamino)uracil + L-3,4-Dihydroxybutan-2-one 4-phosphate <=> 6,7-Dimethyl-8-(D-ribityl)lumazine + 2 H2O + Orthophosphate (R04457, EC 2.5.1.78). Catalysed by 6,7-dimethyl-8-ribityllumazine synthase: DDI_0866.
Step 7: 6,7-Dimethyl-8-(D-ribityl)lumazine => Riboflavin. 2 6,7-Dimethyl-8-(D-ribityl)lumazine <=> Riboflavin + 5-Amino-6-(1-D-ribitylamino)uracil (R00066, EC 2.5.1.9). Catalysed by riboflavin synthase: DDI_2397.
Step 8: Riboflavin => FMN. ATP + Riboflavin <=> ADP + FMN (R00549, EC 2.7.1.26). Catalysed by riboflavin kinase / FMN adenylyltransferase: DDI_3614.
Step 9: FMN => FAD. ATP + FMN <=> Diphosphate + FAD (R00161, EC 2.7.7.2). Catalysed by riboflavin kinase / FMN adenylyltransferase: DDI_3614.

## Menaquinone biosynthesis, chorismate (+ polyprenyl-PP) => menaquinol (module M00116, complete in this genome)
Step 1: Chorismate <=> Isochorismate (R01717, EC 5.4.4.2). Catalysed by menaquinone-specific isochorismate synthase: DDI_0950.
Step 2: Isochorismate => 2-Succinyl-5-enolpyruvyl-6-hydroxy-3-cyclohexene-1-carboxylate. Isochorismate + 2-Oxoglutarate <=> 2-Succinyl-5-enolpyruvyl-6-hydroxy-3-cyclohexene-1-carboxylate + CO2 (R08165, EC 2.2.1.9). Catalysed by 2-succinyl-5-enolpyruvyl-6-hydroxy-3-cyclohexene-1-carboxylate synthase: DDI_0951.
Step 3: 2-Succinyl-5-enolpyruvyl-6-hydroxy-3-cyclohexene-1-carboxylate => (1R,6R)-6-Hydroxy-2-succinylcyclohexa-2,4-diene-1-carboxylate. 2-Succinyl-5-enolpyruvyl-6-hydroxy-3-cyclohexene-1-carboxylate <=> (1R,6R)-6-Hydroxy-2-succinylcyclohexa-2,4-diene-1-carboxylate + Pyruvate (R08166, EC 4.2.99.20). Catalysed by 2-succinyl-6-hydroxy-2,4-cyclohexadiene-1-carboxylate synthase: DDI_0952.
Step 4: (1R,6R)-6-Hydroxy-2-succinylcyclohexa-2,4-diene-1-carboxylate => 2-Succinylbenzoate. 2-Succinylbenzoate + H2O <=> (1R,6R)-6-Hydroxy-2-succinylcyclohexa-2,4-diene-1-carboxylate (R04031, EC 4.2.1.113). Catalysed by o-succinylbenzoate synthase: DDI_0954.
Step 5: 2-Succinylbenzoate => 2-Succinylbenzoyl-CoA. ATP + 2-Succinylbenzoate + CoA <=> AMP + Diphosphate + 2-Succinylbenzoyl-CoA (R04030, EC 6.2.1.26). Catalysed by o-succinylbenzoate---CoA ligase: DDI_0955.
Step 6: 2-Succinylbenzoyl-CoA => 1,4-Dihydroxy-2-naphthoyl-CoA. 2-Succinylbenzoyl-CoA <=> 1,4-Dihydroxy-2-naphthoyl-CoA + H2O (R07263, EC 4.1.3.36). Catalysed by naphthoate synthase: DDI_0953.
Step 7: 1,4-Dihydroxy-2-naphthoyl-CoA => 1,4-Dihydroxy-2-naphthoate. 1,4-Dihydroxy-2-naphthoyl-CoA + H2O <=> 1,4-Dihydroxy-2-naphthoate + CoA (R07262, EC 3.1.2.28). Catalysed by 1,4-dihydroxy-2-naphthoyl-CoA hydrolase: DDI_2429.
Step 8: 1,4-Dihydroxy-2-naphthoate + all-trans-Polyprenyl diphosphate => Demethylmenaquinol. all-trans-Polyprenyl diphosphate + 1,4-Dihydroxy-2-naphthoate <=> Demethylmenaquinol + Diphosphate + CO2 (R10757, EC 2.5.1.74). Catalysed by 1,4-dihydroxy-2-naphthoate polyprenyltransferase: DDI_4053.
Step 9: Demethylmenaquinol => Menaquinol. Demethylmenaquinol + S-Adenosyl-L-methionine <=> Menaquinol + S-Adenosyl-L-homocysteine (R09736, EC 2.1.1.163). Catalysed by demethylmenaquinone methyltransferase / 2-methoxy-6-polyprenyl-1,4-benzoquinol methylase: DDI_4509.

## Ubiquinone biosynthesis, prokaryotes, chorismate (+ polyprenyl-PP) => ubiquinol (module M00117, complete in this genome)
Step 1: Chorismate <=> 4-Hydroxybenzoate. 4-Hydroxybenzoate + Pyruvate <=> Chorismate (R01302, EC 4.1.3.40). Catalysed by chorismate lyase: DDI_0337.
Step 2: 4-Hydroxybenzoate + all-trans-Polyprenyl diphosphate => 4-Hydroxy-3-polyprenylbenzoate. all-trans-Polyprenyl diphosphate + 4-Hydroxybenzoate <=> 4-Hydroxy-3-polyprenylbenzoate + Diphosphate (R05000, EC 2.5.1.39). Catalysed by 4-hydroxybenzoate polyprenyltransferase: DDI_0338.
Step 3: 4-Hydroxy-3-polyprenylbenzoate => 2-Polyprenylphenol. 2-Polyprenylphenol + CO2 <=> 4-Hydroxy-3-polyprenylbenzoate (R04985, EC 4.1.1.98). Catalysed by 4-hydroxy-3-polyprenylbenzoate decarboxylase: DDI_4518; flavin prenyltransferase: DDI_2733.
Step 4: 2-Polyprenylphenol => 2-Polyprenyl-6-hydroxyphenol. 2-Polyprenylphenol + NADPH + H+ + Oxygen <=> 2-Polyprenyl-6-hydroxyphenol + NADP+ + H2O (R08768, EC 1.14.13.240). Catalysed by 2-polyprenylphenol 6-hydroxylase: DDI_0257.
Step 5: 2-Polyprenyl-6-hydroxyphenol => 2-Polyprenyl-6-methoxyphenol. 2-Polyprenyl-6-hydroxyphenol + S-Adenosyl-L-methionine <=> 2-Polyprenyl-6-methoxyphenol + S-Adenosyl-L-homocysteine (R08769, EC 2.1.1.222). Catalysed by 2-polyprenyl-6-hydroxyphenyl methylase / 3-demethylubiquinone-9 3-methyltransferase: DDI_0943.
Step 6: 2-Polyprenyl-6-methoxyphenol => 2-Methoxy-6-all-trans-polyprenyl-1,4-benzoquinol. 2-Polyprenyl-6-methoxyphenol + Oxygen <=> 2-Methoxy-6-all-trans-polyprenyl-1,4-benzoquinol + H2O (R12658, EC 1.14.13.-). Catalysed by 2-octaprenyl-6-methoxyphenol hydroxylase: DDI_0258.
Step 7: 2-Methoxy-6-all-trans-polyprenyl-1,4-benzoquinol => 5-Methoxy-2-methyl-3-(all-trans-polyprenyl)benzene-1,4-diol. S-Adenosyl-L-methionine + 2-Methoxy-6-all-trans-polyprenyl-1,4-benzoquinol <=> S-Adenosyl-L-homocysteine + 5-Methoxy-2-methyl-3-(all-trans-polyprenyl)benzene-1,4-diol (R09737, EC 2.1.1.201). Catalysed by demethylmenaquinone methyltransferase / 2-methoxy-6-polyprenyl-1,4-benzoquinol methylase: DDI_4509.
Step 8: 5-Methoxy-2-methyl-3-(all-trans-polyprenyl)benzene-1,4-diol => 3-Demethylubiquinol. 5-Methoxy-2-methyl-3-(all-trans-polyprenyl)benzene-1,4-diol + Reduced acceptor + Oxygen <=> 3-Demethylubiquinol + Acceptor + H2O (R12067, EC 1.14.99.60). Catalysed by 3-demethoxyubiquinol 3-hydroxylase: DDI_1024.
Step 9: 3-Demethylubiquinol => Ubiquinol. S-Adenosyl-L-methionine + 3-Demethylubiquinol <=> S-Adenosyl-L-homocysteine + Ubiquinol (R12657, EC 2.1.1.64). Catalysed by 2-polyprenyl-6-hydroxyphenyl methylase / 3-demethylubiquinone-9 3-methyltransferase: DDI_0943.

## Tetrahydrofolate biosynthesis, GTP => THF (module M00126, complete in this genome)
Step 1: GTP => Formamidopyrimidine nucleoside triphosphate. GTP + H2O <=> Formamidopyrimidine nucleoside triphosphate (R00428, EC 3.5.4.16). Catalysed by GTP cyclohydrolase IA: DDI_1651.
Step 2: Formamidopyrimidine nucleoside triphosphate => 2,5-Diaminopyrimidine nucleoside triphosphate. Formamidopyrimidine nucleoside triphosphate + H2O <=> 2,5-Diaminopyrimidine nucleoside triphosphate + Formate (R05046, EC 3.5.4.16). Catalysed by GTP cyclohydrolase IA: DDI_1651.
Step 3: 2,5-Diaminopyrimidine nucleoside triphosphate <=> 2,5-Diamino-6-(5'-triphosphoryl-3',4'-trihydroxy-2'-oxopentyl)-amino-4-oxopyrimidine (R05048, EC 3.5.4.16). Catalysed by GTP cyclohydrolase IA: DDI_1651.
Step 4: 2,5-Diamino-6-(5'-triphosphoryl-3',4'-trihydroxy-2'-oxopentyl)-amino-4-oxopyrimidine => 7,8-Dihydroneopterin 3'-triphosphate. 7,8-Dihydroneopterin 3'-triphosphate + H2O <=> 2,5-Diamino-6-(5'-triphosphoryl-3',4'-trihydroxy-2'-oxopentyl)-amino-4-oxopyrimidine (R04639, EC 3.5.4.16). Catalysed by GTP cyclohydrolase IA: DDI_1651.
Step 5: 7,8-Dihydroneopterin 3'-triphosphate => Dihydroneopterin phosphate. 7,8-Dihydroneopterin 3'-triphosphate + H2O <=> Dihydroneopterin phosphate + Diphosphate (R04638, EC 3.6.1.67). Catalysed by dihydroneopterin triphosphate diphosphatase: DDI_1820.
Step 6: Dihydroneopterin phosphate => 7,8-Dihydroneopterin. Reaction R04621. No gene is listed for this step.
- Alternative to steps 5-6: 7,8-Dihydroneopterin 3'-triphosphate => 7,8-Dihydroneopterin. 7,8-Dihydroneopterin 3'-triphosphate + 3 H2O <=> 7,8-Dihydroneopterin + 3 Orthophosphate (R04620, EC 3.1.3.1). Catalysed by alkaline phosphatase: DDI_4064.
Step 7: 7,8-Dihydroneopterin => 6-(Hydroxymethyl)-7,8-dihydropterin. 7,8-Dihydroneopterin <=> Glycolaldehyde + 6-(Hydroxymethyl)-7,8-dihydropterin (R03504, EC 4.1.2.25). Catalysed by 7,8-dihydroneopterin aldolase/epimerase/oxygenase: DDI_3317.
Step 8: 6-(Hydroxymethyl)-7,8-dihydropterin => 6-Hydroxymethyl-7,8-dihydropterin diphosphate. ATP + 6-(Hydroxymethyl)-7,8-dihydropterin <=> AMP + 6-Hydroxymethyl-7,8-dihydropterin diphosphate (R03503, EC 2.7.6.3). Catalysed by 2-amino-4-hydroxy-6-hydroxymethyldihydropteridine diphosphokinase: DDI_3093.
Step 9: From the product of step 7: 6-(Hydroxymethyl)-7,8-dihydropterin => Dihydropteroate. 6-(Hydroxymethyl)-7,8-dihydropterin + 4-Aminobenzoate <=> Dihydropteroate + H2O (R03066, EC 2.5.1.15). Catalysed by dihydropteroate synthase: DDI_0448.
Step 10: From the product of step 8: 6-Hydroxymethyl-7,8-dihydropterin diphosphate => Dihydropteroate. 6-Hydroxymethyl-7,8-dihydropterin diphosphate + 4-Aminobenzoate <=> Diphosphate + Dihydropteroate (R03067, EC 2.5.1.15). Catalysed by dihydropteroate synthase: DDI_0448.
Step 11: Dihydropteroate => Dihydrofolate. ATP + Dihydropteroate + L-Glutamate <=> ADP + Orthophosphate + Dihydrofolate (R02237, EC 6.3.2.12, 6.3.2.17). Catalysed by dihydrofolate synthase / folylpolyglutamate synthase: DDI_2737.
Step 12: Dihydrofolate <=> Tetrahydrofolate. Tetrahydrofolate + NAD+ <=> Dihydrofolate + NADH + H+ (R00936, EC 1.5.1.3). Catalysed by dihydrofolate reductase: DDI_3600. Alternatively: Tetrahydrofolate + NADP+ <=> Dihydrofolate + NADPH + H+ (R00939, EC 1.5.1.3). Catalysed by dihydrofolate reductase: DDI_3600.

## Thiamine biosynthesis, prokaryotes, AIR (+ DXP/tyrosine) => TMP/TPP (module M00127, complete in this genome)
Step 1: Sulfur-carrier protein => Adenylyl-[sulfur-carrier protein]. Sulfur-carrier protein + ATP <=> Adenylyl-[sulfur-carrier protein] + Diphosphate (R07459, EC 2.7.7.73). Catalysed by sulfur carrier protein ThiS adenylyltransferase: DDI_4556.
Step 2: Adenylyl-[sulfur-carrier protein] => Thiocarboxy-[sulfur-carrier protein]. [Enzyme]-S-sulfanylcysteine + Adenylyl-[sulfur-carrier protein] + Reduced acceptor <=> AMP + Thiocarboxy-[sulfur-carrier protein] + [Enzyme]-cysteine + Acceptor (R07461, EC 2.8.1.4). Catalysed by tRNA uracil 4-sulfurtransferase: DDI_0873.
Step 3: New starting compound: L-Tyrosine => Iminoglycine. L-Tyrosine + S-Adenosyl-L-methionine + Reduced acceptor <=> Iminoglycine + 4-Cresol + 5'-Deoxyadenosine + L-Methionine + Acceptor (R10246, EC 4.1.99.19). Catalysed by 2-iminoacetate synthase: DDI_4553.
Step 4: 1-Deoxy-D-xylulose 5-phosphate + Iminoglycine + Thiocarboxy-[sulfur-carrier protein] => 2-[(2R,5Z)-2-Carboxy-4-methylthiazol-5(2H)-ylidene]ethyl phosphate. 1-Deoxy-D-xylulose 5-phosphate + Iminoglycine + Thiocarboxy-[sulfur-carrier protein] <=> 2-[(2R,5Z)-2-Carboxy-4-methylthiazol-5(2H)-ylidene]ethyl phosphate + Sulfur-carrier protein + 2 H2O (R10247, EC 2.8.1.10). Catalysed by thiazole synthase: DDI_4554.
Step 5: 2-[(2R,5Z)-2-Carboxy-4-methylthiazol-5(2H)-ylidene]ethyl phosphate => 2-(2-Carboxy-4-methylthiazol-5-yl)ethyl phosphate. Reaction R09977. No gene is listed for this step.
Step 6: New starting compound: Aminoimidazole ribotide => 4-Amino-2-methyl-5-(phosphooxymethyl)pyrimidine. Aminoimidazole ribotide + S-Adenosyl-L-methionine <=> 4-Amino-2-methyl-5-(phosphooxymethyl)pyrimidine + 5'-Deoxyadenosine + L-Methionine + Formate + CO (R03472, EC 4.1.99.17). Catalysed by phosphomethylpyrimidine synthase: DDI_4558.
Step 7: 4-Amino-2-methyl-5-(phosphooxymethyl)pyrimidine => 4-Amino-5-hydroxymethyl-2-methylpyrimidine diphosphate. ATP + 4-Amino-2-methyl-5-(phosphooxymethyl)pyrimidine <=> ADP + 4-Amino-5-hydroxymethyl-2-methylpyrimidine diphosphate (R04509, EC 2.7.4.7). Catalysed by hydroxymethylpyrimidine/phosphomethylpyrimidine kinase: DDI_2926.
Step 8: 4-Amino-5-hydroxymethyl-2-methylpyrimidine diphosphate + 2-(2-Carboxy-4-methylthiazol-5-yl)ethyl phosphate => Thiamin monophosphate. 4-Amino-5-hydroxymethyl-2-methylpyrimidine diphosphate + 2-(2-Carboxy-4-methylthiazol-5-yl)ethyl phosphate <=> Thiamin monophosphate + Diphosphate + CO2 (R10712, EC 2.5.1.3). Catalysed by thiamine-phosphate pyrophosphorylase: DDI_4557.
Step 9: Thiamin monophosphate => Thiamin diphosphate. ATP + Thiamin monophosphate <=> ADP + Thiamin diphosphate (R00617, EC 2.7.4.16). Catalysed by thiamine-monophosphate kinase: DDI_0868.

## Siroheme biosynthesis, glutamyl-tRNA => siroheme (module M00846, complete in this genome)
Step 1: L-Glutamyl-tRNA(Glu) => (S)-4-Amino-5-oxopentanoate. Reaction R04109 (DDI_2030), as in step 2 of module M00121.
Step 2: (S)-4-Amino-5-oxopentanoate => 5-Aminolevulinate. Reaction R02272 (DDI_3084), as in step 3 of module M00121.
Step 3: 5-Aminolevulinate => Porphobilinogen. Reaction R00036 (DDI_4516), as in step 4 of module M00121.
Step 4: Porphobilinogen => Hydroxymethylbilane. Reaction R00084 (DDI_3979), as in step 5 of module M00121.
Step 5: Hydroxymethylbilane => Uroporphyrinogen III. Reaction R03165 (DDI_3980), as in step 6 of module M00121.
Step 6: Uroporphyrinogen III => Precorrin 2. 2 S-Adenosyl-L-methionine + Uroporphyrinogen III <=> 2 S-Adenosyl-L-homocysteine + Precorrin 2 (R03194, EC 2.1.1.107). Catalysed by uroporphyrin-III C-methyltransferase / precorrin-2 dehydrogenase / sirohydrochlorin ferrochelatase: DDI_3274; uroporphyrin-III C-methyltransferase: DDI_2657; uroporphyrin-III C-methyltransferase: DDI_3981.
Step 7: Precorrin 2 => Sirohydrochlorin. Precorrin 2 + NAD+ <=> Sirohydrochlorin + NADH + H+ (R03947, EC 1.3.1.76). Catalysed by uroporphyrin-III C-methyltransferase / precorrin-2 dehydrogenase / sirohydrochlorin ferrochelatase: DDI_3274.
Step 8: Sirohydrochlorin => Siroheme. Siroheme + 2 H+ <=> Fe2+ + Sirohydrochlorin (R02864, EC 4.99.1.4). Catalysed by uroporphyrin-III C-methyltransferase / precorrin-2 dehydrogenase / sirohydrochlorin ferrochelatase: DDI_3274.

## Ubiquinone biosynthesis, O2-independent, prokaryotes, chorismate (+ polyprenyl-PP) => ubiquinol (module M00989, complete in this genome)
Step 1: Chorismate <=> 4-Hydroxybenzoate. Reaction R01302 (DDI_0337), as in step 1 of module M00117.
Step 2: 4-Hydroxybenzoate + all-trans-Polyprenyl diphosphate => 4-Hydroxy-3-polyprenylbenzoate. Reaction R05000 (DDI_0338), as in step 2 of module M00117.
Step 3: 4-Hydroxy-3-polyprenylbenzoate => 2-Polyprenylphenol. Reaction R04985 (DDI_4518, DDI_2733), as in step 3 of module M00117.
Step 4: 2-Polyprenylphenol => 2-Polyprenyl-6-hydroxyphenol. 2-Polyprenylphenol + Prephenate + Acceptor <=> 2-Polyprenyl-6-hydroxyphenol + Phenylpyruvate + CO2 + Reduced acceptor (R13439, EC 1.97.1.15). Catalysed by 2-(all-trans-polyprenyl)phenol 6-hydroxylase (prephenate) UbiU: DDI_0462; 2-(all-trans-polyprenyl)phenol 6-hydroxylase (prephenate) UbiV: DDI_0461.
Step 5: 2-Polyprenyl-6-hydroxyphenol => 2-Polyprenyl-6-methoxyphenol. Reaction R08769 (DDI_0943), as in step 5 of module M00117.
